A KEGG organism pathway
Organism: Methylomonas sp. UP202 (Prokaryotes > Bacteria > other Gammaproteobacteria > Methylomonas)
Projected from a reference pathway through KEGG orthologs, so not all of it need apply to this organism.
Only part of this genome's gene assignments is listed here.

[Reactions]
- Trinitrotoluene => 4-Hydroxylamino-2,6-dinitrotoluene. Trinitrotoluene + 2 NADPH + 2 H+ <=> 4-Hydroxylamino-2,6-dinitrotoluene + 2 NADP+ + H2O (R08014, EC 1.-.-.-). Catalysed by N-ethylmaleimide reductase: QC632_16265.
- 2,4-Diamino-6-nitrotoluene <=> 2,4-Diamino-6-hydroxylaminotoluene (R08034, EC 1.12.99.6). Catalysed by hydrogenase large subunit: QC632_15145; hydrogenase small subunit: QC632_15140; uptake hydrogenase small subunit: QC632_14920; uptake hydrogenase large subunit: QC632_14915.
- Trinitrotoluene => 4-Hydroxylamino-2,6-dinitrotoluene. Trinitrotoluene + 2 NADH + 2 H+ <=> 4-Hydroxylamino-2,6-dinitrotoluene + 2 NAD+ + H2O (R08017, EC 1.-.-.-). Catalysed by N-ethylmaleimide reductase: QC632_16265.
- Trinitrotoluene => 2-Hydroxylamino-4,6-dinitrotoluene. Trinitrotoluene + 2 NADH + 2 H+ <=> 2-Hydroxylamino-4,6-dinitrotoluene + 2 NAD+ + H2O (R08042, EC 1.-.-.-). Catalysed by N-ethylmaleimide reductase: QC632_16265.

The pathway described above: Nitrotoluene degradation - Methylomonas sp. UP202
KEGG pathway meup00633
Class: Metabolism > Xenobiotics biodegradation and metabolism
